One subsystem of EMBL GEMs Paenibacillus tuaregi Marseille P2472, a genome-scale metabolic model of Paenibacillus tuaregi Marseille P2472: 11 reactions and 12 genes.
The model file names no subsystems; reactions are grouped by the subsystem or pathway that their identifiers have in BiGG, VMH, KEGG or MetaCyc, so a group may be only a fragment of its pathway.

1. Fumarate reductase, EC 1.3.99.1
   2-Demethylmenaquinol 8 + Fumarate → 2-Demethylmenaquinone 8 + Succinate  (cytosol)

2. Succinyl-CoA synthetase (ADP-forming), EC 6.2.1.5
   ATP + Coenzyme A + Succinate ⇌ ADP + Phosphate + Succinyl-CoA  (cytosol)
   Genes: WP_068619372.1 and WP_068619374.1

3. Fumarase, EC 4.2.1.2
   Fumarate + H2O ⇌ L-Malate  (cytosol)
   Genes: WP_068619503.1

4. Malate dehydrogenase, EC 1.1.1.37
   L-Malate + Nicotinamide adenine dinucleotide ⇌ H+ + Nicotinamide adenine dinucleotide - reduced + Oxaloacetate  (cytosol)
   Genes: WP_068619908.1 or WP_068622229.1

5. Citrate synthase, EC 2.3.3.3
   Acetyl-CoA + H2O + Oxaloacetate → Citrate + Coenzyme A + H+  (cytosol)
   Genes: WP_068619910.1

6. Aconitase, EC 4.2.1.3
   Citrate ⇌ Isocitrate  (cytosol)
   Genes: WP_068614303.1

7. Aconitase (half-reaction B, Isocitrate hydro-lyase), EC 4.2.1.3
   Cis-Aconitate + H2O ⇌ Isocitrate  (cytosol)
   Genes: WP_068614303.1

8. Isocitrate dehydrogenase (NADP), EC 1.1.1.42
   Isocitrate + Nicotinamide adenine dinucleotide phosphate ⇌ 2-Oxoglutarate + CO2 + Nicotinamide adenine dinucleotide phosphate - reduced  (cytosol)
   Genes: WP_068619909.1

9. Aconitase (half-reaction A, Citrate hydro-lyase), EC 4.2.1.3
   Citrate ⇌ Cis-Aconitate + H2O  (cytosol)
   Genes: WP_068614303.1

10. Malate dehydrogenase (ubiquinone 8 as acceptor)
   L-Malate + Ubiquinone-8 → Oxaloacetate + Ubiquinol-8  (cytosol)
   Genes: WP_068618266.1

11. Succinate dehydrogenase, EC 1.3.5.1
   Flavin adenine dinucleotide reduced + Fumarate → Flavin adenine dinucleotide oxidized + Succinate  (cytosol)
   Genes: WP_068620084.1 and WP_068620085.1 and WP_068620086.1

Subsystem: Citric Acid Cycle